One subsystem of KBase model GCF_000439435.1, a genome-scale metabolic model of Spiroplasma taiwanense CT-1: 36 reactions and 17 genes.
The model file names no subsystems; reactions are grouped by the subsystem or pathway that their identifiers have in BiGG, VMH, KEGG or MetaCyc, so a group may be only a fragment of its pathway.

- Phosphate + Inosine <-> HYXN + Ribose 1-phosphate in the cytosol. inosine:phosphate alpha-D-ribosyltransferase (EC 2.4.2.1, 2.4.2.15), encoded by STAIW_RS00445 and STAIW_RS00450.
- PRPP + HYXN -> PPi + H+ + IMP in the cytosol. IMP:diphosphate phospho-D-ribosyltransferase (EC 2.4.2.8), encoded by STAIW_RS01085.
- GTP + L-Aspartate + IMP -> Phosphate + GDP + 2 H+ + Adenylosuccinate in the cytosol. IMP:L-aspartate ligase (GDP-forming) (EC 6.3.4.4), encoded by STAIW_RS05350.
- Adenylosuccinate <-> AMP + Fumarate in the cytosol. N6-(1,2-dicarboxyethyl)AMP AMP-lyase (fumarate-forming) (EC 4.3.2.2), encoded by STAIW_RS05345.
- SAICAR <-> H+ + Fumarate + AICAR in the cytosol. 1-(5'-Phosphoribosyl)-5-amino-4-(N-succinocarboxamide)-imidazole AMP-lyase (EC 4.3.2.2), encoded by STAIW_RS05345.
- H2O + NAD + IMP <-> NADH + H+ + XMP in the cytosol. IMP:NAD+ oxidoreductase (EC 1.1.1.205), encoded by STAIW_RS03325.
- H2O + ATP + L-Glutamine + XMP -> PPi + AMP + L-Glutamate + 3 H+ + GMP in the cytosol. Xanthosine-5'-phosphate:L-glutamine amido-ligase (AMP-forming) (EC 6.3.5.2), encoded by STAIW_RS03330.
- NADPH + 2 H+ + GMP -> NADP + NH3 + IMP in the cytosol. inosine-5'-phosphate:NADP+ oxidoreductase (aminating) (EC 1.6.6.8, 1.7.1.7), encoded by STAIW_RS02315.
- NH3 + IMP -> H2O + AMP + H+ in the cytosol. AMP aminohydrolase (EC 3.5.4.17, 3.5.4.6), no gene assigned.
- ATP + H+ + GMP <-> ADP + GDP in the cytosol. ATP:GMP phosphotransferase (EC 2.7.4.8), encoded by STAIW_RS04630.
- Phosphate + Deoxyinosine <-> HYXN + deoxyribose-1-phosphate in the cytosol. Deoxyinosine:orthophosphate ribosyltransferase (EC 2.4.2.1, 2.4.2.4), encoded by STAIW_RS00445 and STAIW_RS00450.
- Phosphate + Deoxyadenosine <-> Adenine + deoxyribose-1-phosphate in the cytosol. Deoxyadenosine:orthophosphate ribosyltransferase (EC 2.4.2.1), encoded by STAIW_RS00445 and STAIW_RS00450.
- PRPP + Adenine -> PPi + AMP + H+ in the cytosol. AMP:diphosphate phospho-D-ribosyltransferase (EC 2.4.2.7, 2.4.2.8), encoded by STAIW_RS02030.
- Phosphate + Adenosine <-> Adenine + Ribose 1-phosphate in the cytosol. Adenosine:phosphate alpha-D-ribosyltransferase (EC 2.4.2.1), encoded by STAIW_RS00445 and STAIW_RS00450.
- Phosphate + Guanosine <-> Guanine + Ribose 1-phosphate in the cytosol. guanosine:phosphate alpha-D-ribosyltransferase (EC 2.4.2.1, 2.4.2.15), encoded by STAIW_RS00445 and STAIW_RS00450.
- PRPP + Guanine -> PPi + H+ + GMP in the cytosol. GMP:diphosphate 5-phospho-alpha-D-ribosyltransferase (EC 2.4.2.22, 2.4.2.7, 2.4.2.8), encoded by STAIW_RS01085.
- Phosphate + Deoxyguanosine <-> Guanine + deoxyribose-1-phosphate in the cytosol. Deoxyguanosine:orthophosphate ribosyltransferase (EC 2.4.2.1, 2.4.2.4), encoded by STAIW_RS00445 and STAIW_RS00450.
- Phosphate + Xanthosine <-> XAN + Ribose 1-phosphate in the cytosol. Xanthosine:orthophosphate ribosyltransferase (EC 2.4.2.-, 2.4.2.1), encoded by STAIW_RS00445 and STAIW_RS00450.
- PRPP + XAN -> PPi + H+ + XMP in the cytosol. XMP:pyrophosphate phosphoribosyltransferase (EC 2.4.2.22, 2.4.2.8), encoded by STAIW_RS01085.
- ATP + AMP + H+ <-> 2 ADP in the cytosol. ATP:AMP phosphotransferase (EC 2.7.4.3), encoded by STAIW_RS04960.
- 5-Hydroxy-2-oxo-4-ureido-2,5-dihydro-1H-imidazole-5-carboxylate -> CO2 + (R)-Allantoin in the cytosol. rxn04457, no gene assigned.
- H2O + dGTP <-> Deoxyguanosine + Triphosphate in the cytosol. dGTP triphosphohydrolase (EC 3.1.5.1), encoded by STAIW_RS05270.
- ATP + Deoxyguanosine <-> ADP + H+ + dGMP in the cytosol. ATP:deoxyguanosine 5'-phosphotransferase (EC 2.7.1.113), encoded by STAIW_RS01415.
- ATP + H+ + dGMP <-> ADP + dGDP in the cytosol. ATP:(d)GMP phosphotransferase (EC 2.7.4.12, 2.7.4.8), encoded by STAIW_RS04630.
- ATP + Deoxyadenosine <-> ADP + H+ + dAMP in the cytosol. ATP:deoxyadenosine 5'-phosphotransferase (EC 2.7.1.76), encoded by STAIW_RS01415.
- ATP + H+ + dAMP <-> ADP + dADP in the cytosol. ATP:dAMP phosphotransferase (EC 2.7.4.11, 2.7.4.3), encoded by STAIW_RS04960.
- ADP + trdrd -> H2O + dADP + trdox in the cytosol. 2'-Deoxyadenosine 5'-diphosphate:oxidized-thioredoxin 2'-oxidoreductase (EC 1.17.4.1), encoded by STAIW_RS00570 and STAIW_RS00565 and STAIW_RS00560.
- ATP + GTP <-> AMP + 2 H+ + Guanosine 5'-triphosphate,3'-diphosphate in the cytosol. ATP:GTP 3'-diphosphotransferase (EC 2.7.6.5), encoded by STAIW_RS02035.
- GDP + trdrd -> H2O + dGDP + trdox in the cytosol. 2'-Deoxyguanosine 5'-diphosphate:oxidized-thioredoxin 2'-oxidoreductase (EC 1.17.4.1), encoded by STAIW_RS00570 and STAIW_RS00565 and STAIW_RS00560.
- NADH + H+ + Urate -> H2O + NAD + XAN in the cytosol. xanthine:NAD+ oxidoreductase (EC 1.1.1.204, 1.17.1.4), no gene assigned.
- ATP + NH3 + ribose-5-phosphate -> ADP + Phosphate + H+ + 5-Phosphoribosylamine in the cytosol. Ribose-5-phosphate:ammonia ligase (ADP-forming) (EC 6.3.4.7), no gene assigned.
- ATP + Glycine + 5-Phosphoribosylamine -> ADP + Phosphate + H+ + GAR in the cytosol. 5-Phospho-D-ribosylamine:glycine ligase (ADP-forming) (EC 6.3.4.13), no gene assigned.
- 10-Formyltetrahydrofolate + GAR -> H+ + Tetrahydrofolate + N-Formyl-GAR in the cytosol. 10-Formyltetrahydrofolate:5'-phosphoribosylglycinamide formyltransferase (EC 2.1.2.2), no gene assigned.
- H2O + ATP + L-Glutamine + N-Formyl-GAR -> ADP + Phosphate + L-Glutamate + H+ + 5'-Phosphoribosylformylglycinamidine in the cytosol. 5'-Phosphoribosylformylglycinamide:L-glutamine amido-ligase (ADP-forming) (EC 6.3.5.3), no gene assigned.
- ATP + 5'-Phosphoribosylformylglycinamidine -> ADP + Phosphate + H+ + AIR in the cytosol. 2-(Formamido)-N1-(5-phosphoribosyl)acetamidine cyclo-ligase (ADP-forming) (EC 6.3.3.1), no gene assigned.
- CO2 + 2 NH3 + Glyoxalate -> H2O + 2 H+ + Ureidoglycolate in the cytosol. (S)-ureidoglycolate amidohydrolase (decarboxylating) (EC 3.5.1.116, 3.5.3.19), no gene assigned.

Subsystem: Purine metabolism